Organism: Escherichia coli O157:H7
Category: Metabolite Pathway / Metabolic

Summary:
Phospholipids are membrane components in E. coli. The major phospholipids of E. coli are phosphatidylethanolamine, phosphatidylglycerol, and cardiolipin. All phospholipids contain sn-glycerol-3-phosphate esterified with fatty acids at the sn-1 and sn-2 positions. The reaction starts from a glycerone phosphate (dihydroxyacetone phosphate) produced in glycolysis. The glycerone phosphate is transformed into an sn-glycerol 3-phosphate (glycerol 3 phosphate) by NADPH-driven glycerol-3-phosphate dehydrogenase. sn-Glycerol 3-phosphate is transformed to a 1-acyl-sn-glycerol 3-phosphate (lysophosphatidic acid). This can be achieved by an sn-glycerol-3-phosphate acyltransferase that interacts either with a long-chain acyl-CoA or with an acyl-[acp]. The 1-acyl-sn-glycerol 3-phosphate is transformed into a 1,2-diacyl-sn-glycerol 3-phosphate (phosphatidic acid) through a 1-acylglycerol-3-phosphate O-acyltransferase. This compound is then converted into a CPD-diacylglycerol through a CTP phosphatidate cytididyltransferase. CPD-diacylglycerol can be transformed either into an L-1-phosphatidylserine or an L-1-phosphatidylglycerol-phosphate through a phosphatidylserine synthase or a phosphatidylglycerophosphate synthase, respectively. The L-1-phosphatidylserine transforms into L-1-phosphatidylethanolamine through a phosphatidylserine decarboxylase. On the other hand, L-1-phosphatidylglycerol-phosphate gets transformed into an L-1-phosphatidyl-glycerol through a phosphatidylglycerophosphatase. These 2 products combine to produce a cardiolipin and an ethanolamine. The L-1 phosphatidyl-glycerol can also interact with cardiolipin synthase resulting in a glycerol and a cardiolipin.

References:
PMID 8041620, PMID 9278503, PMID 16738553, PMID 10074094, PMID 6251087, PMID 6997313, PMID 1557036, PMID 2995358, PMID 2002065, PMID 9205837, PMID 3042771, PMID 7610040, PMID 3003065, PMID 8195097, PMID 9097040, PMID 2846511, PMID 8940025

Pathway: Cardiolipin Biosynthesis CL(17:0/16:0/17:0/16:0) (SMP0672704)